Organism: Homo sapiens
Category: Metabolic

Summary
A triglyceride (TG, triacylglycerol, TAG, or triacylglyceride) is an ester derived from glycerol and three fatty acids. Triglycerides are the main constituents of body fat in humans and other animals, as well as vegetable fat. They are also present in the blood to enable the bidirectional transference of adipose fat and blood glucose from the liver, and are a major component of human skin oils. (Wikipedia) De novo biosynthesis of triglycerides is also known as the phosphatidic acid pathway, and it is mainly associated with the liver and adipose tissue. All membrane-localized enzymes are coloured dark green in the image. First, dihydroxyacetone phosphate (or glycerone phosphate) from glycolysis is used by the cytosolic enzyme glycerol-3-phosphate dehydrogenase [NAD(+)] to synthesize sn-glycerol 3-phosphate. Second, the mitochondrial outer membrane enzyme glycerol-3-phosphate acyltransferase esterifies an acyl-group to the sn-1 position of sn-glycerol 3-phosphate to form 1-acyl-sn-glycerol 3-phosphate (lysophosphatidic acid or LPA). The next three steps are localized to the endoplasmic reticulum membrane. The enzyme 1-acyl-sn-glycerol-3-phosphate acyltransferase converts LPA into phosphatidic acid (1,2-diacyl-sn-glycerol 3-phosphate) by esterifying an acyl-group to the sn-2 position of the glycerol backbone. Next, magnesium-dependent phosphatidate phosphatase catalyzes the conversion of phosphatidic acid into diacylglycerol. Last, the enzyme diacylglycerol O-acyltransferase synthesizes triacylglycerol from diacylglycerol and a fatty acyl-CoA.

Reactions
1. NADH + Dihydroxyacetone phosphate + Hydrogen Ion => NAD + Glycerol 3-phosphate; catalysed by Glycerol-3-phosphate dehydrogenase [NAD(+)], cytoplasmic (GPD1)
2. Glycerol 3-phosphate + Adrenoyl-CoA => Coenzyme A + LPA(22:4(7Z,10Z,13Z,16Z)/0:0); catalysed by Glycerol-3-phosphate acyltransferase 1, mitochondrial (GPAM)
3. LPA(22:4(7Z,10Z,13Z,16Z)/0:0) + Stearidonoyl-CoA => Coenzyme A + PA(22:4(7Z,10Z,13Z,16Z)/18:4(6Z,9Z,12Z,15Z)); catalysed by 1-acyl-sn-glycerol-3-phosphate acyltransferase alpha (AGPAT1)
4. Water + PA(22:4(7Z,10Z,13Z,16Z)/18:4(6Z,9Z,12Z,15Z)) => DG(22:4(7Z,10Z,13Z,16Z)/18:4(6Z,9Z,12Z,15Z)/0:0) + Phosphate; catalysed by Phosphatidate phosphatase LPIN1 (LPIN1)
5. DG(22:4(7Z,10Z,13Z,16Z)/18:4(6Z,9Z,12Z,15Z)/0:0) + Stearidonoyl-CoA => Coenzyme A + TG(22:4(7Z,10Z,13Z,16Z)/18:4(6Z,9Z,12Z,15Z)/18:4(6Z,9Z,12Z,15Z)); catalysed by Diacylglycerol O-acyltransferase 1 (DGAT1)

Linked pathways
Glycolysis via Dihydroxyacetone phosphate

Proteins
Glycerol-3-phosphate acyltransferase 1, mitochondrial (GPAM, Q9HCL2); Glycerol-3-phosphate dehydrogenase [NAD(+)], cytoplasmic (GPD1, P21695); 1-acyl-sn-glycerol-3-phosphate acyltransferase alpha (AGPAT1, Q99943); Diacylglycerol O-acyltransferase 1 (DGAT1, O75907); Phosphatidate phosphatase LPIN1 (LPIN1, Q14693)

Metabolites
Adrenoyl-CoA; Coenzyme A; DG(22:4(7Z,10Z,13Z,16Z)/18:4(6Z,9Z,12Z,15Z)/0:0); Dihydroxyacetone phosphate; Glycerol 3-phosphate; Hydrogen Ion; LPA(22:4(7Z,10Z,13Z,16Z)/0:0); NAD; NADH; PA(22:4(7Z,10Z,13Z,16Z)/18:4(6Z,9Z,12Z,15Z)); Phosphate; Stearidonoyl-CoA; TG(22:4(7Z,10Z,13Z,16Z)/18:4(6Z,9Z,12Z,15Z)/18:4(6Z,9Z,12Z,15Z)); Water

References
PMID 18238778, PMID 21873652, PMID 16214399, PMID 8944226, PMID 24549054, PMID 7772607, PMID 14702039, PMID 17974005

Pathway: De Novo Triacylglycerol Biosynthesis TG(22:4(7Z,10Z,13Z,16Z)/18:4(6Z,9Z,12Z,15Z)/18:4(6Z,9Z,12Z,15Z)) (SMP0025399, PW026274)